# Nitrogen cycle - Persephonella marina
KEGG pathway pmx01310
Organism: Persephonella marina (Prokaryotes > Bacteria > Aquificota > Persephonella)
Derived from the reference map by orthology, which does not show that the pathway is active here.
Class: Pathway map

[Assimilatory nitrate reduction, nitrate => ammonia (module M00531, complete in this genome)]
Step 1: Nitrate => Nitrite. Nitrite + H2O + 2 Oxidized ferredoxin <=> Nitrate + 2 Reduced ferredoxin (R00791, EC 1.7.7.2). Catalysed by ferredoxin-nitrate reductase: PERMA_0888. Alternatively: Nitrite + Acceptor + H2O <=> Nitrate + Reduced acceptor (R00798, EC 1.7.99.-). Catalysed by nitrate reductase (cytochrome): napA (PERMA_0298); nitrate reductase (cytochrome), electron transfer subunit: napB (PERMA_0301).
Step 2: Nitrite => Ammonia. Ammonia + 2 H2O + 6 Oxidized ferredoxin <=> Nitrite + 6 Reduced ferredoxin + 6 H+ (R00790, EC 1.7.7.1). Catalysed by ferredoxin-nitrite reductase: PERMA_0891.

[Denitrification, nitrate => nitrogen (module M00529, partly present)]
Step 1: Nitrate => Nitrite. Reaction R00798 (napA, napB), as in step 1 of module M00531.
Alternative to step 1: Nitrate => Nitrite. 2 Ferrocytochrome + Nitrate <=> 2 Ferricytochrome + Nitrite + H2O (R03071, EC 1.9.6.1). Catalysed by nitrate reductase (cytochrome): napA.
Step 2: Nitrite => Nitric oxide. Nitric oxide + H2O + Ferricytochrome c <=> Nitrite + Ferrocytochrome c + H+ (R00783, EC 1.7.2.1). Catalysed by nitrite reductase (NO-forming) / hydroxylamine reductase: PERMA_0306. Alternatively: Nitric oxide + H2O + Oxidized azurin <=> Nitrite + Reduced azurin + H+ (R00785, EC 1.7.2.1). Catalysed by nitrite reductase (NO-forming) / hydroxylamine reductase: PERMA_0306.
Step 3: Nitric oxide => Nitrous oxide. Reaction R00294. No gene is listed for this step.
Step 4: Nitrous oxide => Nitrogen. Nitrogen + 2 Ferricytochrome c + H2O <=> Nitrous oxide + 2 Ferrocytochrome c + 2 H+ (R02804, EC 1.7.2.4). Catalysed by nitrous-oxide reductase: PERMA_1257.

[Modules complete in this genome]
Assimilatory nitrate reduction, nitrate => ammonia (M00531)
